blankName (saracardoso/Metabolic_Models): Bile acid biosynthesis (part 1 of 2)
Organism: Homo sapiens
230 reactions and 97 genes.

reaction | equation | compartment | EC | gene rule | PMID
MAR01581 | cholesterol + H+ + NADPH + O2 -> 7alpha-hydroxycholesterol + H2O + NADP+ | endoplasmic reticulum | 1.14.13.17 | CYP7A1 | 1591235, 2106520, 7288293
MAR01584 | 7alpha-hydroxycholesterol + NAD+ -> 7alpha-hydroxycholest-4-en-3-one + H+ + NADH | endoplasmic reticulum | 1.1.1.181 | HSD3B7 | -
MAR01589 | 7alpha-hydroxycholest-4-en-3-one + H+ + NADPH + O2 -> 7alpha,12alpha-dihydroxycholest-4-en-3-one + H2O + NADP+ | endoplasmic reticulum | 1.14.13.95 | CYP8B1 | 1591235, 6806291 Closed in the default model.
MAR01590 | 7alpha-hydroxycholest-4-en-3-one + H+ + NADH + O2 -> 7alpha,12alpha-dihydroxycholest-4-en-3-one + H2O + NAD+ | endoplasmic reticulum | 1.14.13.95 | CYP8B1 | - Closed in the default model.
MAR02184: Cholest-5-Ene-3Beta, 7Alpha-Diol:NAD+ 3-Oxidoreductase Bile Acid Biosynthesis | 25-hydroxycholesterol + NADP+ <-> 7alpha-hydroxycholest-4-en-3-one + H+ + NADPH | endoplasmic reticulum | 1.1.1.181 | HSD3B7 | 12679481
MAR01585 | 7alpha-hydroxycholesterol + NADP+ -> 7alpha-hydroxycholest-4-en-3-one + H+ + NADPH | endoplasmic reticulum | 1.1.1.181 | HSD3B7 | 12679481
MAR01595 | 7alpha,12alpha-dihydroxycholest-4-en-3-one + H+ + NADPH -> 7alpha,12alpha-dihydroxy-5beta-cholestan-3-one + NADP+ | cytosol | 1.3.1.3, 1.3.99.6 | AKR1D1 | 7508385 Closed in the default model.
MAR01598 | 7alpha,12alpha-dihydroxy-5beta-cholestan-3-one + H+ + NADH -> 5beta-cholestan-3alpha,7alpha,12alpha-triol + NAD+ | cytosol | 1.1.1.50 | AKR1C4 | 1591235, 3459552 Closed in the default model.
MAR01604 | 5beta-cholestan-3alpha,7alpha,12alpha-triol + H+ + NADPH + O2 -> 5beta-cholestane-3alpha,7alpha,12alpha,26-tetrol + H2O + NADP+ | cytosol | 1.14.13.15 | CYP27A1 | 1591235, 271969, 4026854, 7077149 Closed in the default model.
MAR01608 | 5beta-cholestane-3alpha,7alpha,12alpha,26-tetrol + NAD+ -> 3alpha,7alpha,12alpha-trihydroxy-5beta-cholestan-26-al + H+ + NADH | cytosol | 1.14.13.15 | CYP27A1 | 1591235, 6338006 Closed in the default model.
MAR01611 | 3alpha,7alpha,12alpha-trihydroxy-5beta-cholestan-26-al + H2O + NAD+ -> 3alpha,7alpha,12alpha-trihydroxy-5beta-cholestanate + 2 H+ + NADH | cytosol | 1.14.13.15 | CYP27A1 | 1591235, 5723340, 5914340 Closed in the default model.
MAR01627 | 3alpha,7alpha,12alpha-trihydroxy-5beta-cholestanate + ATP + CoA -> 25(R)THCA-CoA + AMP + PPi | cytosol | 6.2.1.7 | SLC27A5 or SLC27A2 | 10479480, 10749848, 11980911
MAR03815: Aldehyde Dehydrogenase (NAD+) | 3alpha,7alpha,12alpha-trihydroxy-5beta-cholestanate + 2 H+ + NADH -> H2O + NAD+ + 3alpha,7alpha,12alpha-trihydroxy-5beta-cholestan-27-al | cytosol | 1.2.1.3 | ALDH3A1 or ALDH9A1 | 1591235 Closed in the default model.
MAR03210: RE2626C | H2O + NADP+ + 3alpha,7alpha,12alpha-trihydroxy-5beta-cholestan-27-al -> 3alpha,7alpha,12alpha-trihydroxy-5beta-cholestanate + 2 H+ + NADPH | cytosol | - | - | 9210654, 9660774 Closed in the default model.
MAR01803 | 3alpha,7alpha,12alpha-trihydroxy-5beta-cholestan-26-al + H+ + NADH -> 5beta-cholestane-3alpha,7alpha,12alpha,27-tetraol + NAD+ | cytosol | 1.14.13.15 | CYP27A1 | 9660774 Closed in the default model.
MAR01804 | 5beta-cholestane-3alpha,7alpha,12alpha,27-tetraol + H+ + NADPH + O2 -> 5beta-cholestane-3alpha,7alpha,12alpha,27,27-pentaol + H2O + NADP+ | cytosol | 1.14.13.- | CYP2E1 or CYP27A1 | 9210654, 9660774 Closed in the default model.
MAR03774: RE3252C | 5beta-cholestane-3alpha,7alpha,12alpha,27,27-pentaol -> H2O + 3alpha,7alpha,12alpha-trihydroxy-5beta-cholestan-27-al | cytosol | - | - | 9210654, 9660774 Closed in the default model.
MAR03766: RE3251C | 5beta-cholestane-3alpha,7alpha,12alpha,26-tetrol + H+ + NADPH + O2 -> 5beta-cholestane-3alpha,7alpha,12alpha,27,27-pentaol + H2O + NADP+ | cytosol | - | - | 9210654, 9660774 Closed in the default model.
MAR01599 | 7alpha,12alpha-dihydroxy-5beta-cholestan-3-one + H+ + NADPH -> 5beta-cholestan-3alpha,7alpha,12alpha-triol + NADP+ | cytosol | 1.1.1.50, 1.1.1.213 | AKR1C2 or AKR1C1 or AKR1C3 or AKR1C4 | 1591235, 3459552 Closed in the default model.
MAR01605 | 5beta-cholestan-3alpha,7alpha,12alpha-triol + H+ + NADPH + O2 -> 5beta-cholestane-3alpha,7alpha,12alpha,26-tetrol + H2O + NADP+ | mitochondria | 1.14.13.15 | CYP27A1 | 1708392, 2019602, 9660774 Closed in the default model.
MAR01609 | 5beta-cholestane-3alpha,7alpha,12alpha,26-tetrol + NAD+ -> 3alpha,7alpha,12alpha-trihydroxy-5beta-cholestan-26-al + H+ + NADH | mitochondria | 1.14.13.15 | CYP27A1 | - Closed in the default model.
MAR01613 | 3alpha,7alpha,12alpha-trihydroxy-5beta-cholestan-26-al + NADH + O2 -> 3alpha,7alpha,12alpha-trihydroxy-5beta-cholestanate + H2O + NAD+ | mitochondria | 1.14.13.15 | CYP27A1 | - Closed in the default model.
MAR03817: Aldehyde Dehydrogenase (NAD+) | 3alpha,7alpha,12alpha-trihydroxy-5beta-cholestanate + 2 H+ + NADH -> 3alpha,7alpha,12alpha-trihydroxy-5beta-cholestan-27-al + H2O + NAD+ | mitochondria | 1.2.1.3 | ALDH2 or ALDH1B1 or ALDH7A1 | 1591235 Closed in the default model.
MAR01806 | 3alpha,7alpha,12alpha-trihydroxy-5beta-cholestan-27-al + H+ + NADH -> 5beta-cholestane-3alpha,7alpha,12alpha,27-tetraol + NAD+ | mitochondria | 1.14.13.15 | CYP27A1 | 9660774 Closed in the default model.
MAR01805 | 5beta-cholestane-3alpha,7alpha,12alpha,27-tetraol + H+ + NADPH + O2 -> 5beta-cholestane-3alpha,7alpha,12alpha,27,27-pentaol + H2O + NADP+ | mitochondria | 1.14.13.- | CYP2E1 or CYP27A1 | 9210654, 9660774 Closed in the default model.
MAR01807 | 3alpha,7alpha,12alpha-trihydroxy-5beta-cholestan-27-al + H2O -> 5beta-cholestane-3alpha,7alpha,12alpha,27,27-pentaol | mitochondria | 1.14.13.15 | CYP27A1 | 9210654, 9660774 Closed in the default model.
MAR03214: RE2626M | 3alpha,7alpha,12alpha-trihydroxy-5beta-cholestan-27-al + H2O + NADP+ -> 3alpha,7alpha,12alpha-trihydroxy-5beta-cholestanate + 2 H+ + NADPH | mitochondria | - | CYP27A1 | 9210654, 9660774 Closed in the default model.
MAR01614 | 3alpha,7alpha,12alpha-trihydroxy-5beta-cholestan-26-al + NADPH + O2 -> 3alpha,7alpha,12alpha-trihydroxy-5beta-cholestanate + H2O + NADP+ | mitochondria | 1.14.13.15 | CYP27A1 | 1708392, 9660774 Closed in the default model.
MAR01610 | 5beta-cholestane-3alpha,7alpha,12alpha,26-tetrol + NADP+ -> 3alpha,7alpha,12alpha-trihydroxy-5beta-cholestan-26-al + H+ + NADPH | mitochondria | 1.14.13.15 | CYP27A1 | 1708392, 9660774 Closed in the default model.
MAR03209: RE2625M | 5beta-cholestane-3alpha,7alpha,12alpha,26-tetrol + NAD+ -> 3alpha,7alpha,12alpha-trihydroxy-5beta-cholestan-27-al + H+ + NADH | mitochondria | 1.14.13.67 | CYP27A1 | 9660774 Closed in the default model.
MAR03768: RE3251M | 5beta-cholestane-3alpha,7alpha,12alpha,26-tetrol + H+ + NADPH + O2 -> 5beta-cholestane-3alpha,7alpha,12alpha,27,27-pentaol + H2O + NADP+ | mitochondria | - | CYP27A1 | 9210654, 9660774 Closed in the default model.
MAR01624 | 3alpha,7alpha,12alpha-trihydroxy-5beta-cholestanate + ATP + CoA -> 25(R)THCA-CoA + AMP + PPi | endoplasmic reticulum | 6.2.1.7 | SLC27A5 or SLC27A2 | 10198260, 3183523, 8301225 Closed in the default model.
MAR01625 | 3alpha,7alpha,12alpha-trihydroxy-5beta-cholestanate + ATP + CoA -> 25(R)THCA-CoA + AMP + PPi | peroxisome | 6.2.1.7 | SLC27A5 or SLC27A2 | -
MAR01632 | 25(R)THCA-CoA -> 25(S)THCA-CoA | peroxisome | 5.1.99.4 | AMACR | 11864182, 11060344, 10709654, 11060344, 11060344
MAR01638 | 25(S)THCA-CoA + FADH2 + O2 -> 3alpha,7alpha,12alpha-trihydroxy-5beta-cholest-24-enoyl-CoA + FAD + 2 H2O | peroxisome | 1.3.3.6, 1.17.99.- | ACOX3 or ACOX1 | -
MAR01642 | 3alpha,7alpha,12alpha-trihydroxy-5beta-cholest-24-enoyl-CoA + H2O -> (24R,25R)3alpha,7alpha,12alpha,24-tetrahydroxy-5beta-cholestanoyl-CoA | peroxisome | 4.2.1.107 | ACAA1 and EHHADH and HSD17B4 | 8902629
MAR01646 | (24R,25R)3alpha,7alpha,12alpha,24-tetrahydroxy-5beta-cholestanoyl-CoA + NAD+ -> 3alpha,7alpha,12alpha-trihydroxy-5beta-24-oxocholestanoyl-CoA + H+ + NADH | peroxisome | 1.1.1.35, 1.1.1.211 | ACAA1 and EHHADH and HSD17B4 | 11330072
MAR01652 | 3alpha,7alpha,12alpha-trihydroxy-5beta-24-oxocholestanoyl-CoA + CoA -> choloyl-CoA + propanoyl-CoA | peroxisome | 2.3.1.176, 2.3.1.16 | ACAA1 or SCP2 or MYO5B | 1121274, 11356164, 6378901
MAR01663 | choloyl-CoA + H2O -> cholate + CoA + H+ | peroxisome | 3.1.2.27 | ACOT8 | 11454857, 10944470, 10817395, 11673457 Closed in the default model.
MAR01667 | choloyl-CoA + taurine -> CoA + taurocholate | peroxisome | 2.3.1.65 | BAAT | 10884298, 12239217, 12543708, 15026425, 3741411, 6884990
MAR00083: Bile Acid Coenzyme A: Amino Acid N-Acyltransferase | choloyl-CoA + glycine -> CoA + glycocholate | peroxisome | 2.3.1.65 | BAAT | - Closed in the default model.
MAR01458: Hydroxysteroid (17-Beta) Dehydrogenase 4 | 3alpha,7alpha,12alpha-trihydroxy-5beta-cholest-24-enoyl-CoA + H+ + NADPH + O2 -> 3alpha,7alpha,12alpha-trihydroxy-5beta-24-oxocholestanoyl-CoA + H2O + NADP+ | peroxisome | 3.10.1.1 | HSD17B4 | - Closed in the default model.
MAR01639 | 25(S)THCA-CoA + O2 -> 3alpha,7alpha,12alpha-trihydroxy-5beta-cholest-24-enoyl-CoA + H2O2 | peroxisome | 1.3.3.6, 1.17.99.- | ACOX3 or ACOX1 | 11356170, 8943006 Closed in the default model.
MAR01635 | 25(R)THCA-CoA -> 25(S)THCA-CoA | mitochondria | 5.1.99.4 | AMACR | 11864182, 11060344, 10709654, 11060344, 11060344
MAR01637 | 25(S)THCA-CoA + O2 -> 3alpha,7alpha,12alpha-trihydroxy-5beta-cholest-24-enoyl-CoA + H2O2 | mitochondria | 1.3.3.6, 1.17.99.- | ACOX3 or ACOX1 | 10709654
MAR01653 | 3alpha,7alpha,12alpha-trihydroxy-5beta-24-oxocholestanoyl-CoA + CoA -> choloyl-CoA + propanoyl-CoA | mitochondria | 2.3.1.176, 2.3.1.16 | ACAA1 or SCP2 or MYO5B | 1121274, 11356164, 6378901
MAR01662 | choloyl-CoA + H2O -> cholate + CoA + H+ | mitochondria | 3.1.2.27 | ACOT8 | 11454857, 10944470, 10817395, 11673457
MAR03799 | H2O + propanoyl-CoA -> CoA + H+ + propanoate | mitochondria | 3.1.2.2 | ACOT7 or ACOT2 or BAAT or ACOT4 or ACOT1 or ACOT6 | 11013297, 11013297 Closed in the default model.
MAR01659 | ATP [cytosol] + choloyl-CoA [cytosol] + H2O [cytosol] -> ADP [cytosol] + choloyl-CoA [peroxisome] + H+ [cytosol] + Pi [cytosol] | several | - | IDH3G or PDZD4 or ABCD1 or SLC6A8 or PNCK or DUSP9 or SSR4 or SRPK3 or BCAP31 or PLXNB3 or L1CAM | 18619829 Closed in the default model.
MAR01660 | choloyl-CoA + H2O -> cholate + CoA + H+ | cytosol | 3.1.2.27 | ACOT8 | 10884298 Closed in the default model.
MAR01830 | cholate + H2O + NADP+ -> 3alpha,12alpha-dihydroxy-5beta-cholanate + H+ + NADPH + O2 | cytosol | 1.14.13.17 | CYP7A1 | 12393855, 11344576 Closed in the default model.
MAR01832 | 3alpha,12alpha-dihydroxy-5beta-cholanate + ATP + CoA <-> AMP + deoxycholoyl-CoA + PPi | cytosol | 6.2.1.7 | SLC27A5 or SLC27A2 | 6639941
MAR01835 | CoA + H+ + taurodeoxycholate <-> deoxycholoyl-CoA + taurine | cytosol | 2.3.1.65 | BAAT | 11980911, 11980911, 10884298
MAR10069 | deoxycholoyl-CoA + glycine -> CoA + glycodeoxycholate | cytosol | - | - | - Closed in the default model.
MAR12242: Glycodeoxycholic acid sulfotransferase | glycodeoxycholate + PAPS -> H+ + PAP + Glycodeoxycholic acid 3-sulfate | cytosol | 2.8.2.14 | SULT2A1 | 16949895, 19131563, 25210150 Closed in the default model.
MAR01843 | PAPS + taurolithocholate <-> H+ + PAP + sulfotaurolithocholate | cytosol | 2.8.2.14 | SULT2A1 | -
MAR01668 | choloyl-CoA + taurine -> CoA + taurocholate | cytosol | 2.3.1.65 | BAAT | 10884298, 12239217, 12543708, 15026425, 3741411, 6884990 Closed in the default model.
MAR12286: Taurocholic acid sulfotransferase | PAPS + taurocholate -> H+ + PAP + Taurocholic acid 3-sulfate | cytosol | 2.8.2.14 | SULT2A1 | 16949895, 19131563, 25210150 Closed in the default model.
MAR01723 | chenodeoxycholoyl-CoA + taurine -> CoA + taurochenodeoxycholate | cytosol | 2.3.1.65 | BAAT | 12810727, 6884990
MAR12289: Taurochenodeoxycholic acid 6alpha-hydroxylase | NADPH + O2 + taurochenodeoxycholate -> H2O + NADP+ + Taurohyocholic acid; N-(3alpha,6alpha,7alpha-Trihydroxy-5beta-cholan-24-oyl)taurine | cytosol | 1.14.13.97 | CYP3A4 | 10216279, 17263554 Closed in the default model.
MAR12290: Taurochenodeoxycholic acid sulfotransferase | PAPS + taurochenodeoxycholate -> H+ + PAP + Taurochenodeoxycholic acid 3-sulfate | cytosol | 2.8.2.14 | SULT2A1 | 16949895, 19131563, 25210150 Closed in the default model.
MAR01841 | AMP + H+ + PPi + taurolithocholate <-> ATP + lithocholate + taurine | cytosol | 6.2.1.-, 2.3.1.65 | BAAT | 11980911, 11980911
MAR01838 | 2 H+ + lithocholate + NADPH + O2 -> H2O + hyodeoxycholate + NADP+ | cytosol | 1.14.13.97 | CYP3A4 | - Closed in the default model.
MAR12254: UDP-Glucuronosyltransferase (UGT) cytosolic (hyodeoxycholic acid) | hyodeoxycholate + UDP-glucuronate -> H+ + UDP + Hyodeoxycholic acid-24glucuronide, HDCA-24G | cytosol | 2.4.1.17 | UGT2A3 or UGT2A1 or UGT1A3 | 10529008, 8244999, 21995321, 23756265 Closed in the default model.
MAR12258: UDP-Glucuronosyltransferase (UGT) cytosolic (hyodeoxycholic acid) | hyodeoxycholate + UDP-glucuronate -> H+ + UDP + Hyodeoxycholic acid-6glucuronide, HDCA-6G | cytosol | 2.4.1.17 | UGT2A3 or UGT2B4 or UGT2B7 or UGT2A1 | 10529008, 8244999, 23756265 Closed in the default model.
MAR10121 | ATP + CoA + hyodeoxycholate -> AMP + H+ + PPi + hyodeoxycholoyl-CoA | cytosol | 6.2.1.7 | - | - Closed in the default model.
MAR10122 | H2O + hyodeoxycholoyl-CoA -> CoA + hyodeoxycholate | cytosol | - | - | - Closed in the default model.
MAR10123 | taurine + hyodeoxycholoyl-CoA -> CoA + H+ + tauro-hyodeoxycholic acid | cytosol | - | - | - Closed in the default model.
MAR10124 | glycine + hyodeoxycholoyl-CoA -> CoA + H+ + glycohyodeoxycholic acid | cytosol | - | - | - Closed in the default model.
MAR01839 | H+ + lithocholate + NADPH + O2 -> 3alpha,12alpha-dihydroxy-5beta-cholanate + H2O + NADP+ | cytosol | 1.14.13.95 | CYP8B1 | 11980911
MAR01834 | 3alpha,12alpha-dihydroxy-5beta-cholanate + glycine + H+ -> glycodeoxycholate + H2O | cytosol | 3.5.1.24 | - | - Closed in the default model.
MAR12154: 3-dehydro-deoxycholic acid formation | 3alpha,12alpha-dihydroxy-5beta-cholanate + H+ + NADPH + O2 -> 2 H2O + NADP+ + 3-dehydro-Deoxycholate | cytosol | 1.14.13.97 | CYP3A4 | 15708356, 17263554 Closed in the default model.
MAR12187: UDP-Glucuronosyltransferase (UGT) cytosolic (deoxycholic acid) | 3alpha,12alpha-dihydroxy-5beta-cholanate + UDP-glucuronate -> UDP + Deoxycholic acid-24glucuronide, CDA-24G | cytosol | 2.4.1.17 | UGT2B7 or UGT2A1 | 23756265, 21995321 Closed in the default model.
MAR12191: UDP-Glucuronosyltransferase (UGT) cytosolic (deoxycholic acid) | 3alpha,12alpha-dihydroxy-5beta-cholanate + UDP-glucuronate -> UDP + Deoxycholic acid-3glucuronide, CDA-3G | cytosol | 2.4.1.17 | UGT2B7 or UGT2A1 | 23756265, 21995321 Closed in the default model.
MAR12197: Deoxycholic acid sulfotransferase | 3alpha,12alpha-dihydroxy-5beta-cholanate + PAPS -> H+ + PAP + Deoxycholic acid 3-sulfate | cytosol | 2.8.2.14 | SULT2A1 | 16949895, 19131563, 25210150 Closed in the default model.
MAR01844 | AMP + glycolithocholate + H+ + PPi <-> ATP + glycine + lithocholate | cytosol | 6.2.1.-, 2.3.1.65 | BAAT | 11980911, 11980911
MAR01670 | choloyl-CoA + glycine -> CoA + glycocholate | cytosol | 2.3.1.65 | BAAT | 10884298, 12239217, 12543708, 15026425, 3741411, 6884990
MAR12236: Glycocholic acid sulfotransferase | glycocholate + PAPS -> H+ + PAP + Glycocholic acid 3-sulfate | cytosol | 2.8.2.14 | SULT2A1 | 16949895, 19131563, 25210150 Closed in the default model.
MAR01722 | chenodeoxycholoyl-CoA + glycine -> CoA + glycochenodeoxycholate | cytosol | 2.3.1.65 | BAAT | 12810727, 6884990 Closed in the default model.
MAR12239: Glycochenodeoxycholic acid sulfotransferase | glycochenodeoxycholate + PAPS -> H+ + PAP + Glycochenodeoxycholic acid 3-sulfate | cytosol | 2.8.2.14 | SULT2A1 | 16949895, 19131563, 25210150 Closed in the default model.
MAR10446: Formation of Glycoursodeoxycholate | glycine + Ursodeoxycholyl Coenzyme A -> CoA + glycoursodeoxycholate | cytosol | - | BAAT | 11344576, 6631218
MAR10452: Transport of Bile Acid, Glycoursodeoxycholate, Active Transport | ATP [cytosol] + glycoursodeoxycholate [cytosol] + H2O [cytosol] -> ADP [cytosol] + glycoursodeoxycholate [extracellular] + H+ [cytosol] + Pi [cytosol] | several | - | ABCB11 or ABCC3 or ABCC11 | 19498215
MAR12245: Glycoursodeoxycholic acid sulfotransferase | glycoursodeoxycholate + PAPS -> H+ + PAP + Glycoursodeoxycholic acid 3-sulfate | cytosol | 2.8.2.14 | SULT2A1 | 16949895, 19131563, 25210150 Closed in the default model.
MAR10108 | glycine + hyocholoyl-CoA -> CoA + H+ + glycohyocholic acid | cytosol | - | - | 12810727, 6884990 Closed in the default model.
MAR10114 | glycine + dehydrocholoyl-CoA -> CoA + H+ + glycodehydrocholic acid | cytosol | - | - | 12810727, 6884990 Closed in the default model.
MAR10131 | glycine + ursodeoxycholoyl-CoA -> CoA + glycoursodeoxycholate | cytosol | - | - | - Closed in the default model.
MAR12158: 3-dehydro-lithocholic acid formation | H+ + lithocholate + NADPH + O2 -> 2 H2O + NADP+ + 3-dehydro-Lithocholate | cytosol | 1.14.13.97 | CYP3A4 | 15708356, 17263554 Closed in the default model.
MAR12272: UDP-Glucuronosyltransferase (UGT) cytosolic (lithocholic acid) | lithocholate + UDP-glucuronate -> UDP + Lithocholic acid-24glucuronide, CDCA-24G | cytosol | 2.4.1.17 | UGT2A3 or UGT2B7 or UGT2A1 or UGT1A3 | 17058234, 23756265, 25210150 Closed in the default model.
MAR12276: UDP-Glucuronosyltransferase (UGT) cytosolic (lithocholic acid) | lithocholate + UDP-glucuronate -> UDP + Lithocholic acid-3glucuronide, CDCA-3G | cytosol | 2.4.1.17 | UGT2A3 or UGT2B7 or UGT2A1 | 17058234, 23756265, 25210150, 16749861, 10529008, 21995321 Closed in the default model.
MAR12282: Lithocholic acid sulfotransferase | lithocholate + PAPS -> H+ + PAP + Lithocholic acid 3-sulfate | cytosol | 2.8.2.14 | SULT2A1 | 16949895, 19131563, 25210150 Closed in the default model.
MAR10445: Formation of Tauroursodeoxycholate | taurine + Ursodeoxycholyl Coenzyme A -> CoA + tauroursodeoxycholate | cytosol | - | BAAT | 11344576, 6631218
MAR10451: Transport of Bile Acid, Tauroursodeoxycholate, Active Transport | ATP [cytosol] + H2O [cytosol] + tauroursodeoxycholate [cytosol] -> ADP [cytosol] + H+ [cytosol] + Pi [cytosol] + tauroursodeoxycholate [extracellular] | several | - | ABCB11 or ABCC3 or ABCC11 | 19498215
MAR12299: Tauroursodeoxycholic acid sulfotransferase | PAPS + tauroursodeoxycholate -> H+ + PAP + Tauroursodeoxycholic acid 3-sulfate | cytosol | 2.8.2.14 | SULT2A1 | 16949895, 19131563, 25210150 Closed in the default model.
MAR10099 | taurine + omega-muricholoyl-CoA -> CoA + H+ + tauro-omega-muricholic acid | cytosol | - | - | 12810727, 6884990 Closed in the default model.
MAR10107 | taurine + hyocholoyl-CoA -> CoA + H+ + taurohyocholic acid | cytosol | - | - | 12810727, 6884990 Closed in the default model.
MAR10113 | taurine + dehydrocholoyl-CoA -> CoA + H+ + taurodehydrocholic acid | cytosol | - | - | 12810727, 6884990 Closed in the default model.
MAR10130 | taurine + ursodeoxycholoyl-CoA -> CoA + tauroursodeoxycholate | cytosol | - | - | - Closed in the default model.
MAR12145: 3-dehydrocholic acid formation | cholate + H+ + NADPH + O2 -> 2 H2O + NADP+ + 3-Dehydrocholic acid; 3oxo-7alpha,12alpha-Dihydroxy-5beta-cholan-24-oic acid | cytosol | 1.14.13.97 | CYP3A4 | 15708356, 17263554 Closed in the default model.
MAR12167: UDP-Glucuronosyltransferase (UGT) cytosolic (cholic acid) | cholate + UDP-glucuronate -> UDP + Cholic acid-24glucuronide, CA-24G | cytosol | 2.4.1.17 | UGT2A1 | 10529008, 8244999, 21995321, 23756265 Closed in the default model.
MAR12173: Cholic acid sulfotransferase | cholate + PAPS -> H+ + PAP + Cholic acid 3-sulfate | cytosol | 2.8.2.14 | SULT2A1 | 16949895, 19131563, 25210150 Closed in the default model.
MAR01673 | 7alpha-hydroxycholest-4-en-3-one + H+ + NADPH -> 7alpha-hydroxy-5beta-cholestan-3-one + NADP+ | cytosol | 1.3.1.3, 1.3.99.6 | AKR1D1 | 7508385 Closed in the default model.
MAR01676 | 7alpha-hydroxy-5beta-cholestan-3-one + H+ + NADPH -> 5beta-cholestane-3alpha,7alpha-diol + NADP+ | cytosol | 1.1.1.213, 1.1.1.50 | AKR1C2 or AKR1C1 or AKR1C3 or AKR1C4 | 1554355, 1591235, 3459552 Closed in the default model.
MAR01681 | 5beta-cholestane-3alpha,7alpha-diol + H+ + NADPH + O2 -> 5beta-cholestane-3alpha,7alpha,26-triol + H2O + NADP+ | cytosol | 1.14.13.15 | CYP27A1 | 1708392, 2019602, 9660774 Closed in the default model.
MAR01684 | 3alpha,7alpha-dihydroxy-5beta-cholestan-26-al + H+ + NADH <-> 5beta-cholestane-3alpha,7alpha,26-triol + NAD+ | cytosol | 1.1.1.1 | ADHFE1 or ADH6 or ADH1A or ADH7 or ADH1B or ADH5 or ADH4 or ADH1C | 5487878, 6338006, 6379302
MAR02935: RE1826C | 5beta-cholestane-3alpha,7alpha-diol + H+ + NADPH + O2 -> H2O + NADP+ + 5beta-cholestane-3alpha,7alpha,27-triol | cytosol | 1.1.1.1 | - | 11454857 Closed in the default model.
MAR02883: RE1804C | NAD+ + 5beta-cholestane-3alpha,7alpha,27-triol -> 3alpha,7alpha-dihydroxy-5beta-cholestan-26-al + H+ + NADH | cytosol | 1.5.3.11 | - | 9660774 Closed in the default model.
MAR01692 | 3alpha,7alpha-dihydroxy-5beta-cholestan-26-al + H2O + NAD+ <-> 3alpha,7alpha-dihydroxy-5beta-cholestanate + 2 H+ + NADH | cytosol | 1.2.1.3 | ALDH3A2 or ALDH2 or ALDH1B1 or ALDH9A1 or ALDH7A1 | 11182138, 8155713, 9538213
MAR01697 | 3alpha,7alpha-dihydroxy-5beta-cholestanate + ATP + CoA -> 25(R)DHCA-CoA + AMP + PPi | cytosol | 6.2.1.28, 6.2.1.7 | SLC27A5 or SLC27A2 | 10479480, 10749848, 11980911
MAR02941: Propionyl Coenzyme A C2-Trimethyltridecanoyltransferase | 25(R)DHCA-CoA + CoA + O2 -> chenodeoxycholoyl-CoA + H2O + propanoyl-CoA | cytosol | 2.3.1.154 | - | 10706581 Closed in the default model.
MAR01718 | chenodeoxycholoyl-CoA + H2O -> chenodiol + CoA + H+ | cytosol | 3.1.2.2 | ACOT7 or ACOT2 or BAAT or ACOT4 or ACOT1 or ACOT6 | 11673457, 11454857, 10944470, 10817395 Closed in the default model.
MAR01726 | AMP + chenodeoxycholoyl-CoA + PPi <-> ATP + chenodiol + CoA | cytosol | 6.2.1.7 | SLC27A5 or SLC27A2 | 10749848, 10884298, 15026425, 438652, 6173037
MAR01729 | chenodiol + PAPS -> H+ + PAP + sulfochenodeoxycholate | cytosol | 2.8.2.14 | SULT2A1 | -
MAR01730 | H2O + sulfochenodeoxycholate -> chenodiol + H+ + sulfate | cytosol | 3.1.6.2 | STS | 1606923, 10049998 Closed in the default model.
MAR02889: RE1807C | 3alpha,7alpha-dihydroxy-5beta-cholestan-26-al + H2O + NADP+ -> 3alpha,7alpha-dihydroxy-5beta-cholestanate + 2 H+ + NADPH | cytosol | 5.3.3.8 | - | 9660774 Closed in the default model.
MAR01678 | 7alpha-hydroxy-5beta-cholestan-3-one + H+ + NADH -> 5beta-cholestane-3alpha,7alpha-diol + NAD+ | cytosol | 1.1.1.50 | AKR1C4 | 1554355, 1591235, 3459552 Closed in the default model.
MAR01682 | 5beta-cholestane-3alpha,7alpha-diol + H+ + NADPH + O2 -> 5beta-cholestane-3alpha,7alpha,26-triol + H2O + NADP+ | mitochondria | 1.14.13.15 | CYP27A1 | 1708392, 2019602, 9660774 Closed in the default model.